Transport, extracellular in Homo sapiens (part 15 of 17)
Subsystem of ecModel (SysBioChalmers/EnzymeConstrained_humanModels), a genome-scale metabolic model of Homo sapiens. It holds 3225 reactions and 372 genes.
The model file names no subsystems; reactions are grouped by the subsystem or pathway that their identifiers have in BiGG, VMH, KEGG or MetaCyc, so a group may be only a fragment of its pathway.

2866. Transport of IleGlyArg, Extracellular (ILEGLYARGt)
   H+ [extracellular] + Isolecyl-Glycyl-Arginine [extracellular] => H+ [cytosol] + Isolecyl-Glycyl-Arginine [cytosol]
   Genes: SLC15A1 or SLC15A2

2867. Transport of IleGlyArg, Extracellular (reversible) (ILEGLYARGt_REV)
   H+ [cytosol] + Isolecyl-Glycyl-Arginine [cytosol] => H+ [extracellular] + Isolecyl-Glycyl-Arginine [extracellular]
   Genes: SLC15A1 or SLC15A2

2868. Transport of IleProLys, Extracellular (ILEPROLYSt)
   H+ [extracellular] + Isolecyl-Prolyl-Lysine [extracellular] => H+ [cytosol] + Isolecyl-Prolyl-Lysine [cytosol]
   Genes: SLC15A1 or SLC15A2

2869. Transport of IleProLys, Extracellular (reversible) (ILEPROLYSt_REV)
   H+ [cytosol] + Isolecyl-Prolyl-Lysine [cytosol] => H+ [extracellular] + Isolecyl-Prolyl-Lysine [extracellular]
   Genes: SLC15A1 or SLC15A2

2870. Transport of IleSerArg, Extracellular (ILESERARGt)
   H+ [extracellular] + Isolecyl-Seryl-Arginine [extracellular] => H+ [cytosol] + Isolecyl-Seryl-Arginine [cytosol]
   Genes: SLC15A1 or SLC15A2

2871. Transport of IleSerArg, Extracellular (reversible) (ILESERARGt_REV)
   H+ [cytosol] + Isolecyl-Seryl-Arginine [cytosol] => H+ [extracellular] + Isolecyl-Seryl-Arginine [extracellular]
   Genes: SLC15A1 or SLC15A2

2872. Transport of IleTrptyr, Extracellular (ILETRPTYRt)
   H+ [extracellular] + Isolecyl-Tryptophanyl-Tyrosine [extracellular] => H+ [cytosol] + Isolecyl-Tryptophanyl-Tyrosine [cytosol]
   Genes: SLC15A1 or SLC15A2

2873. Transport of IleTrptyr, Extracellular (reversible) (ILETRPTYRt_REV)
   H+ [cytosol] + Isolecyl-Tryptophanyl-Tyrosine [cytosol] => H+ [extracellular] + Isolecyl-Tryptophanyl-Tyrosine [extracellular]
   Genes: SLC15A1 or SLC15A2

2874. Transport of LeuAlaArg, Extracellular (LEUALAARGt)
   H+ [extracellular] + Leucyl-Alanyl-Arginine [extracellular] => H+ [cytosol] + Leucyl-Alanyl-Arginine [cytosol]
   Genes: SLC15A1 or SLC15A2

2875. Transport of LeuAlaArg, Extracellular (reversible) (LEUALAARGt_REV)
   H+ [cytosol] + Leucyl-Alanyl-Arginine [cytosol] => H+ [extracellular] + Leucyl-Alanyl-Arginine [extracellular]
   Genes: SLC15A1 or SLC15A2

2876. Transport of LeuAsnAsp, Extracellular (LEUASNASPt)
   H+ [extracellular] + Leucyl-Asparaginyl-Aspartate [extracellular] => H+ [cytosol] + Leucyl-Asparaginyl-Aspartate [cytosol]
   Genes: SLC15A1 or SLC15A2

2877. Transport of LeuAsnAsp, Extracellular (reversible) (LEUASNASPt_REV)
   H+ [cytosol] + Leucyl-Asparaginyl-Aspartate [cytosol] => H+ [extracellular] + Leucyl-Asparaginyl-Aspartate [extracellular]
   Genes: SLC15A1 or SLC15A2

2878. Transport of LeuAspLys, Extracellular (LEUASPLYSt)
   H+ [extracellular] + Leucyl-Aspartyl-Lysine [extracellular] => H+ [cytosol] + Leucyl-Aspartyl-Lysine [cytosol]
   Genes: SLC15A1 or SLC15A2

2879. Transport of LeuAspLys, Extracellular (reversible) (LEUASPLYSt_REV)
   H+ [cytosol] + Leucyl-Aspartyl-Lysine [cytosol] => H+ [extracellular] + Leucyl-Aspartyl-Lysine [extracellular]
   Genes: SLC15A1 or SLC15A2

2880. Transport of LeuLeuTrp, Extracellular (LEULEUTRPt)
   H+ [extracellular] + Leucyl-Leucyl-Tryptophan [extracellular] => H+ [cytosol] + Leucyl-Leucyl-Tryptophan [cytosol]
   Genes: SLC15A1 or SLC15A2

2881. Transport of LeuLeuTrp, Extracellular (reversible) (LEULEUTRPt_REV)
   H+ [cytosol] + Leucyl-Leucyl-Tryptophan [cytosol] => H+ [extracellular] + Leucyl-Leucyl-Tryptophan [extracellular]
   Genes: SLC15A1 or SLC15A2

2882. Transport of LeuPro, Extracellular (LEUPROt)
   H+ [extracellular] + Leucyl-Proline [extracellular] => H+ [cytosol] + Leucyl-Proline [cytosol]
   Genes: SLC15A1 or SLC15A2

2883. Transport of LeuPro, Extracellular (reversible) (LEUPROt_REV)
   H+ [cytosol] + Leucyl-Proline [cytosol] => H+ [extracellular] + Leucyl-Proline [extracellular]
   Genes: SLC15A1 or SLC15A2

2884. Transport of LeuProArg, Extracellular (LEUPROARGt)
   H+ [extracellular] + Leucyl-Prolyl-Arginine [extracellular] => H+ [cytosol] + Leucyl-Prolyl-Arginine [cytosol]
   Genes: SLC15A1 or SLC15A2

2885. Transport of LeuProArg, Extracellular (reversible) (LEUPROARGt_REV)
   H+ [cytosol] + Leucyl-Prolyl-Arginine [cytosol] => H+ [extracellular] + Leucyl-Prolyl-Arginine [extracellular]
   Genes: SLC15A1 or SLC15A2

2886. Transport of LeuSerTrp, Extracellular (LEUSERTRPt)
   H+ [extracellular] + Leucyl-Seryl-Tryptophan [extracellular] => H+ [cytosol] + Leucyl-Seryl-Tryptophan [cytosol]
   Genes: SLC15A1 or SLC15A2

2887. Transport of LeuSerTrp, Extracellular (reversible) (LEUSERTRPt_REV)
   H+ [cytosol] + Leucyl-Seryl-Tryptophan [cytosol] => H+ [extracellular] + Leucyl-Seryl-Tryptophan [extracellular]
   Genes: SLC15A1 or SLC15A2

2888. Transport of LeuTrp, Extracellular (LEUTRPt)
   H+ [extracellular] + Leucyl-Tryptophan [extracellular] => H+ [cytosol] + Leucyl-Tryptophan [cytosol]
   Genes: SLC15A1 or SLC15A2

2889. Transport of LeuTrp, Extracellular (reversible) (LEUTRPt_REV)
   H+ [cytosol] + Leucyl-Tryptophan [cytosol] => H+ [extracellular] + Leucyl-Tryptophan [extracellular]
   Genes: SLC15A1 or SLC15A2

2890. Transport of LeuTrpArg, Extracellular (LEUTRPARGt)
   H+ [extracellular] + Leucyl-Tryptophanyl-Arginine [extracellular] => H+ [cytosol] + Leucyl-Tryptophanyl-Arginine [cytosol]
   Genes: SLC15A1 or SLC15A2

2891. Transport of LeuTrpArg, Extracellular (reversible) (LEUTRPARGt_REV)
   H+ [cytosol] + Leucyl-Tryptophanyl-Arginine [cytosol] => H+ [extracellular] + Leucyl-Tryptophanyl-Arginine [extracellular]
   Genes: SLC15A1 or SLC15A2

2892. Transport of Leutyrtyr, Extracellular (LEUTYRTYRt)
   H+ [extracellular] + Leucyl-Tyrosyl-Tyrosine [extracellular] => H+ [cytosol] + Leucyl-Tyrosyl-Tyrosine [cytosol]
   Genes: SLC15A1 or SLC15A2

2893. Transport of Leutyrtyr, Extracellular (reversible) (LEUTYRTYRt_REV)
   H+ [cytosol] + Leucyl-Tyrosyl-Tyrosine [cytosol] => H+ [extracellular] + Leucyl-Tyrosyl-Tyrosine [extracellular]
   Genes: SLC15A1 or SLC15A2

2894. Transport of LeuVal, Extracellular (LEUVALt)
   H+ [extracellular] + Leucyl-Valine [extracellular] => H+ [cytosol] + Leucyl-Valine [cytosol]
   Genes: SLC15A1 or SLC15A2

2895. Transport of LeuVal, Extracellular (reversible) (LEUVALt_REV)
   H+ [cytosol] + Leucyl-Valine [cytosol] => H+ [extracellular] + Leucyl-Valine [extracellular]
   Genes: SLC15A1 or SLC15A2

2896. Transport of LysArgLeu, Extracellular (LYSARGLEUt)
   H+ [extracellular] + Lysyl-Arginyl-Leucine [extracellular] => H+ [cytosol] + Lysyl-Arginyl-Leucine [cytosol]
   Genes: SLC15A1 or SLC15A2

2897. Transport of LysArgLeu, Extracellular (reversible) (LYSARGLEUt_REV)
   H+ [cytosol] + Lysyl-Arginyl-Leucine [cytosol] => H+ [extracellular] + Lysyl-Arginyl-Leucine [extracellular]
   Genes: SLC15A1 or SLC15A2

2898. Transport of LysCysHis, Extracellular (LYSCYSHISt)
   H+ [extracellular] + Lysyl-Cysteinyl-Histidine [extracellular] => H+ [cytosol] + Lysyl-Cysteinyl-Histidine [cytosol]
   Genes: SLC15A1 or SLC15A2

2899. Transport of LysCysHis, Extracellular (reversible) (LYSCYSHISt_REV)
   H+ [cytosol] + Lysyl-Cysteinyl-Histidine [cytosol] => H+ [extracellular] + Lysyl-Cysteinyl-Histidine [extracellular]
   Genes: SLC15A1 or SLC15A2

2900. Transport of LysGlnPhe, Extracellular (LYSGLNPHEt)
   H+ [extracellular] + Lysyl-Glutaminyl-Phenylalanine [extracellular] => H+ [cytosol] + Lysyl-Glutaminyl-Phenylalanine [cytosol]
   Genes: SLC15A1 or SLC15A2

2901. Transport of LysGlnPhe, Extracellular (reversible) (LYSGLNPHEt_REV)
   H+ [cytosol] + Lysyl-Glutaminyl-Phenylalanine [cytosol] => H+ [extracellular] + Lysyl-Glutaminyl-Phenylalanine [extracellular]
   Genes: SLC15A1 or SLC15A2

2902. Transport of LysGluGlu, Extracellular (LYSGLUGLUt)
   H+ [extracellular] + Lysyl-Glutamyl-Glutamate [extracellular] => H+ [cytosol] + Lysyl-Glutamyl-Glutamate [cytosol]
   Genes: SLC15A1 or SLC15A2

2903. Transport of LysGluGlu, Extracellular (reversible) (LYSGLUGLUt_REV)
   H+ [cytosol] + Lysyl-Glutamyl-Glutamate [cytosol] => H+ [extracellular] + Lysyl-Glutamyl-Glutamate [extracellular]
   Genes: SLC15A1 or SLC15A2

2904. Transport of LysLysLys, Extracellular (LYSLYSLYSt)
   H+ [extracellular] + Lysyl-Lysyl-Lysine [extracellular] => H+ [cytosol] + Lysyl-Lysyl-Lysine [cytosol]
   Genes: SLC15A1 or SLC15A2

2905. Transport of LysLysLys, Extracellular (reversible) (LYSLYSLYSt_REV)
   H+ [cytosol] + Lysyl-Lysyl-Lysine [cytosol] => H+ [extracellular] + Lysyl-Lysyl-Lysine [extracellular]
   Genes: SLC15A1 or SLC15A2

2906. Transport of LysPheIle, Extracellular (LYSPHEILEt)
   H+ [extracellular] + Lysyl-Phenylalanyl-Isoleucine [extracellular] => H+ [cytosol] + Lysyl-Phenylalanyl-Isoleucine [cytosol]
   Genes: SLC15A1 or SLC15A2

2907. Transport of LysPheIle, Extracellular (reversible) (LYSPHEILEt_REV)
   H+ [cytosol] + Lysyl-Phenylalanyl-Isoleucine [cytosol] => H+ [extracellular] + Lysyl-Phenylalanyl-Isoleucine [extracellular]
   Genes: SLC15A1 or SLC15A2

2908. Transport of LysTrpArg, Extracellular (LYSTRPARGt)
   H+ [extracellular] + Lysyl-Tryptophanyl-Arginine [extracellular] => H+ [cytosol] + Lysyl-Tryptophanyl-Arginine [cytosol]
   Genes: SLC15A1 or SLC15A2

2909. Transport of LysTrpArg, Extracellular (reversible) (LYSTRPARGt_REV)
   H+ [cytosol] + Lysyl-Tryptophanyl-Arginine [cytosol] => H+ [extracellular] + Lysyl-Tryptophanyl-Arginine [extracellular]
   Genes: SLC15A1 or SLC15A2

2910. Transport of LystyrIle, Extracellular (LYSTYRILEt)
   H+ [extracellular] + Lysyl-Tyrosyl-Isoleucine [extracellular] => H+ [cytosol] + Lysyl-Tyrosyl-Isoleucine [cytosol]
   Genes: SLC15A1 or SLC15A2

2911. Transport of LystyrIle, Extracellular (reversible) (LYSTYRILEt_REV)
   H+ [cytosol] + Lysyl-Tyrosyl-Isoleucine [cytosol] => H+ [extracellular] + Lysyl-Tyrosyl-Isoleucine [extracellular]
   Genes: SLC15A1 or SLC15A2

2912. Transport of LysValPhe, Extracellular (LYSVALPHEt)
   H+ [extracellular] + Lysyl-Valyl-Phenylalanine [extracellular] => H+ [cytosol] + Lysyl-Valyl-Phenylalanine [cytosol]
   Genes: SLC15A1 or SLC15A2

2913. Transport of LysValPhe, Extracellular (reversible) (LYSVALPHEt_REV)
   H+ [cytosol] + Lysyl-Valyl-Phenylalanine [cytosol] => H+ [extracellular] + Lysyl-Valyl-Phenylalanine [extracellular]
   Genes: SLC15A1 or SLC15A2

2914. Transport of LysValTrp, Extracellular (LYSVALTRPt)
   H+ [extracellular] + Lysyl-Valyl-Tryptophan [extracellular] => H+ [cytosol] + Lysyl-Valyl-Tryptophan [cytosol]
   Genes: SLC15A1 or SLC15A2

2915. Transport of LysValTrp, Extracellular (reversible) (LYSVALTRPt_REV)
   H+ [cytosol] + Lysyl-Valyl-Tryptophan [cytosol] => H+ [extracellular] + Lysyl-Valyl-Tryptophan [extracellular]
   Genes: SLC15A1 or SLC15A2

2916. Transport of MetArgLeu, Extracellular (METARGLEUt)
   H+ [extracellular] + Methionyl-Arginyl-Leucine [extracellular] => H+ [cytosol] + Methionyl-Arginyl-Leucine [cytosol]
   Genes: SLC15A1 or SLC15A2

2917. Transport of MetArgLeu, Extracellular (reversible) (METARGLEUt_REV)
   H+ [cytosol] + Methionyl-Arginyl-Leucine [cytosol] => H+ [extracellular] + Methionyl-Arginyl-Leucine [extracellular]
   Genes: SLC15A1 or SLC15A2

2918. Transport of MetAsntyr, Extracellular (METASNTYRt)
   H+ [extracellular] + Methionyl-Asparaginyl-Tyrosine [extracellular] => H+ [cytosol] + Methionyl-Asparaginyl-Tyrosine [cytosol]
   Genes: SLC15A1 or SLC15A2

2919. Transport of MetAsntyr, Extracellular (reversible) (METASNTYRt_REV)
   H+ [cytosol] + Methionyl-Asparaginyl-Tyrosine [cytosol] => H+ [extracellular] + Methionyl-Asparaginyl-Tyrosine [extracellular]
   Genes: SLC15A1 or SLC15A2

2920. Transport of MetGlntyr, Extracellular (METGLNTYRt)
   H+ [extracellular] + Methionyl-Glutaminyl-Tyrosine [extracellular] => H+ [cytosol] + Methionyl-Glutaminyl-Tyrosine [cytosol]
   Genes: SLC15A1 or SLC15A2

2921. Transport of MetGlntyr, Extracellular (reversible) (METGLNTYRt_REV)
   H+ [cytosol] + Methionyl-Glutaminyl-Tyrosine [cytosol] => H+ [extracellular] + Methionyl-Glutaminyl-Tyrosine [extracellular]
   Genes: SLC15A1 or SLC15A2

2922. Transport of MetGlyArg, Extracellular (METGLYARGt)
   H+ [extracellular] + Methionyl-Glycyl-Arginine [extracellular] => H+ [cytosol] + Methionyl-Glycyl-Arginine [cytosol]
   Genes: SLC15A1 or SLC15A2

2923. Transport of MetGlyArg, Extracellular (reversible) (METGLYARGt_REV)
   H+ [cytosol] + Methionyl-Glycyl-Arginine [cytosol] => H+ [extracellular] + Methionyl-Glycyl-Arginine [extracellular]
   Genes: SLC15A1 or SLC15A2

2924. Transport of MetHisLys, Extracellular (METHISLYSt)
   H+ [extracellular] + Methionyl-Histidyl-Lysine [extracellular] => H+ [cytosol] + Methionyl-Histidyl-Lysine [cytosol]
   Genes: SLC15A1 or SLC15A2

2925. Transport of MetHisLys, Extracellular (reversible) (METHISLYSt_REV)
   H+ [cytosol] + Methionyl-Histidyl-Lysine [cytosol] => H+ [extracellular] + Methionyl-Histidyl-Lysine [extracellular]
   Genes: SLC15A1 or SLC15A2

2926. Transport of MetMetIle, Extracellular (METMETILEt)
   H+ [extracellular] + Methionyl-Methionyl-Isoleucine [extracellular] => H+ [cytosol] + Methionyl-Methionyl-Isoleucine [cytosol]
   Genes: SLC15A1 or SLC15A2

2927. Transport of MetMetIle, Extracellular (reversible) (METMETILEt_REV)
   H+ [cytosol] + Methionyl-Methionyl-Isoleucine [cytosol] => H+ [extracellular] + Methionyl-Methionyl-Isoleucine [extracellular]
   Genes: SLC15A1 or SLC15A2

2928. Transport of MetPheArg, Extracellular (METPHEARGt)
   H+ [extracellular] + Methionyl-Phenylalanyl-Arginine [extracellular] => H+ [cytosol] + Methionyl-Phenylalanyl-Arginine [cytosol]
   Genes: SLC15A1 or SLC15A2

2929. Transport of MetPheArg, Extracellular (reversible) (METPHEARGt_REV)
   H+ [cytosol] + Methionyl-Phenylalanyl-Arginine [cytosol] => H+ [extracellular] + Methionyl-Phenylalanyl-Arginine [extracellular]
   Genes: SLC15A1 or SLC15A2

2930. Transport of MetTrpPhe, Extracellular (METTRPPHEt)
   H+ [extracellular] + Methionyl-Tryptophanyl-Phenylalanine [extracellular] => H+ [cytosol] + Methionyl-Tryptophanyl-Phenylalanine [cytosol]
   Genes: SLC15A1 or SLC15A2

2931. Transport of MetTrpPhe, Extracellular (reversible) (METTRPPHEt_REV)
   H+ [cytosol] + Methionyl-Tryptophanyl-Phenylalanine [cytosol] => H+ [extracellular] + Methionyl-Tryptophanyl-Phenylalanine [extracellular]
   Genes: SLC15A1 or SLC15A2

2932. Transport of PheAsnMet, Extracellular (PHEASNMETt)
   H+ [extracellular] + Phenylalanyl-Asparaginyl-Methionine [extracellular] => H+ [cytosol] + Phenylalanyl-Asparaginyl-Methionine [cytosol]
   Genes: SLC15A1 or SLC15A2

2933. Transport of PheAsnMet, Extracellular (reversible) (PHEASNMETt_REV)
   H+ [cytosol] + Phenylalanyl-Asparaginyl-Methionine [cytosol] => H+ [extracellular] + Phenylalanyl-Asparaginyl-Methionine [extracellular]
   Genes: SLC15A1 or SLC15A2

2934. Transport of PheAsp, Extracellular (PHEASPt)
   H+ [extracellular] + Phenylalanyl-Aspartate [extracellular] => H+ [cytosol] + Phenylalanyl-Aspartate [cytosol]
   Genes: SLC15A1 or SLC15A2

2935. Transport of PheAsp, Extracellular (reversible) (PHEASPt_REV)
   H+ [cytosol] + Phenylalanyl-Aspartate [cytosol] => H+ [extracellular] + Phenylalanyl-Aspartate [extracellular]
   Genes: SLC15A1 or SLC15A2

2936. Transport of PheGlnPhe, Extracellular (PHEGLNPHEt)
   H+ [extracellular] + Phenylalanyl-Glutaminyl-Phenylalanine [extracellular] => H+ [cytosol] + Phenylalanyl-Glutaminyl-Phenylalanine [cytosol]
   Genes: SLC15A1 or SLC15A2

2937. Transport of PheGlnPhe, Extracellular (reversible) (PHEGLNPHEt_REV)
   H+ [cytosol] + Phenylalanyl-Glutaminyl-Phenylalanine [cytosol] => H+ [extracellular] + Phenylalanyl-Glutaminyl-Phenylalanine [extracellular]
   Genes: SLC15A1 or SLC15A2

2938. Transport of PheLeu, Extracellular (PHELEUt)
   H+ [extracellular] + Phenylalanyl-Leucine [extracellular] => H+ [cytosol] + Phenylalanyl-Leucine [cytosol]
   Genes: SLC15A1 or SLC15A2

2939. Transport of PheLeu, Extracellular (reversible) (PHELEUt_REV)
   H+ [cytosol] + Phenylalanyl-Leucine [cytosol] => H+ [extracellular] + Phenylalanyl-Leucine [extracellular]
   Genes: SLC15A1 or SLC15A2

2940. Transport of PheLeuAsp, Extracellular (PHELEUASPt)
   H+ [extracellular] + Phenylalanyl-Leucyl-Aspartate [extracellular] => H+ [cytosol] + Phenylalanyl-Leucyl-Aspartate [cytosol]
   Genes: SLC15A1 or SLC15A2

2941. Transport of PheLeuAsp, Extracellular (reversible) (PHELEUASPt_REV)
   H+ [cytosol] + Phenylalanyl-Leucyl-Aspartate [cytosol] => H+ [extracellular] + Phenylalanyl-Leucyl-Aspartate [extracellular]
   Genes: SLC15A1 or SLC15A2

2942. Transport of PheLeuHis, Extracellular (PHELEUHISt)
   H+ [extracellular] + Phenylalanyl-Leucyl-Histidine [extracellular] => H+ [cytosol] + Phenylalanyl-Leucyl-Histidine [cytosol]
   Genes: SLC15A1 or SLC15A2

2943. Transport of PheLeuHis, Extracellular (reversible) (PHELEUHISt_REV)
   H+ [cytosol] + Phenylalanyl-Leucyl-Histidine [cytosol] => H+ [extracellular] + Phenylalanyl-Leucyl-Histidine [extracellular]
   Genes: SLC15A1 or SLC15A2

2944. Transport of PheLysAla, Extracellular (PHELYSALAt)
   H+ [extracellular] + Phenylalanyl-Lysyl-Alanine [extracellular] => H+ [cytosol] + Phenylalanyl-Lysyl-Alanine [cytosol]
   Genes: SLC15A1 or SLC15A2

2945. Transport of PheLysAla, Extracellular (reversible) (PHELYSALAt_REV)
   H+ [cytosol] + Phenylalanyl-Lysyl-Alanine [cytosol] => H+ [extracellular] + Phenylalanyl-Lysyl-Alanine [extracellular]
   Genes: SLC15A1 or SLC15A2

2946. Transport of PheLysPro, Extracellular (PHELYSPROt)
   H+ [extracellular] + Phenylalanyl-Lysyl-Proline [extracellular] => H+ [cytosol] + Phenylalanyl-Lysyl-Proline [cytosol]
   Genes: SLC15A1 or SLC15A2

2947. Transport of PheLysPro, Extracellular (reversible) (PHELYSPROt_REV)
   H+ [cytosol] + Phenylalanyl-Lysyl-Proline [cytosol] => H+ [extracellular] + Phenylalanyl-Lysyl-Proline [extracellular]
   Genes: SLC15A1 or SLC15A2

2948. Transport of PhePhe, Extracellular (PHEPHEt)
   H+ [extracellular] + Phenylalanyl-Phenylalanine [extracellular] => H+ [cytosol] + Phenylalanyl-Phenylalanine [cytosol]
   Genes: SLC15A1 or SLC15A2

2949. Transport of PhePhe, Extracellular (reversible) (PHEPHEt_REV)
   H+ [cytosol] + Phenylalanyl-Phenylalanine [cytosol] => H+ [extracellular] + Phenylalanyl-Phenylalanine [extracellular]
   Genes: SLC15A1 or SLC15A2

2950. Transport of PhePheAsn, Extracellular (PHEPHEASNt)
   H+ [extracellular] + Phenylalanyl-Phenylalaninyl-Asparagine [extracellular] => H+ [cytosol] + Phenylalanyl-Phenylalaninyl-Asparagine [cytosol]
   Genes: SLC15A1 or SLC15A2

2951. Transport of PhePheAsn, Extracellular (reversible) (PHEPHEASNt_REV)
   H+ [cytosol] + Phenylalanyl-Phenylalaninyl-Asparagine [cytosol] => H+ [extracellular] + Phenylalanyl-Phenylalaninyl-Asparagine [extracellular]
   Genes: SLC15A1 or SLC15A2

2952. Transport of PhePheThr, Extracellular (PHEPHETHRt)
   H+ [extracellular] + Phenylalanyl-Phenylalaninyl-Threonine [extracellular] => H+ [cytosol] + Phenylalanyl-Phenylalaninyl-Threonine [cytosol]
   Genes: SLC15A1 or SLC15A2

2953. Transport of PhePheThr, Extracellular (reversible) (PHEPHETHRt_REV)
   H+ [cytosol] + Phenylalanyl-Phenylalaninyl-Threonine [cytosol] => H+ [extracellular] + Phenylalanyl-Phenylalaninyl-Threonine [extracellular]
   Genes: SLC15A1 or SLC15A2

2954. Transport of PheProArg, Extracellular (PHEPROARGt)
   H+ [extracellular] + Phenylalanyl-Prolyl-Arginine [extracellular] => H+ [cytosol] + Phenylalanyl-Prolyl-Arginine [cytosol]
   Genes: SLC15A1 or SLC15A2

2955. Transport of PheProArg, Extracellular (reversible) (PHEPROARGt_REV)
   H+ [cytosol] + Phenylalanyl-Prolyl-Arginine [cytosol] => H+ [extracellular] + Phenylalanyl-Prolyl-Arginine [extracellular]
   Genes: SLC15A1 or SLC15A2

2956. Transport of PheSerTrp, Extracellular (PHESERTRPt)
   H+ [extracellular] + Phenylalanyl-Seryl-Tryptophan [extracellular] => H+ [cytosol] + Phenylalanyl-Seryl-Tryptophan [cytosol]
   Genes: SLC15A1 or SLC15A2

2957. Transport of PheSerTrp, Extracellular (reversible) (PHESERTRPt_REV)
   H+ [cytosol] + Phenylalanyl-Seryl-Tryptophan [cytosol] => H+ [extracellular] + Phenylalanyl-Seryl-Tryptophan [extracellular]
   Genes: SLC15A1 or SLC15A2

2958. Transport of PheThrLys, Extracellular (PHETHRLYSt)
   H+ [extracellular] + Phenylalanyl-Threonyl-Lysine [extracellular] => H+ [cytosol] + Phenylalanyl-Threonyl-Lysine [cytosol]
   Genes: SLC15A1 or SLC15A2

2959. Transport of PheThrLys, Extracellular (reversible) (PHETHRLYSt_REV)
   H+ [cytosol] + Phenylalanyl-Threonyl-Lysine [cytosol] => H+ [extracellular] + Phenylalanyl-Threonyl-Lysine [extracellular]
   Genes: SLC15A1 or SLC15A2

2960. Transport of PheTrpLeu, Extracellular (PHETRPLEUt)
   H+ [extracellular] + Phenylalanyl-Tryptophanyl-Leucine [extracellular] => H+ [cytosol] + Phenylalanyl-Tryptophanyl-Leucine [cytosol]
   Genes: SLC15A1 or SLC15A2

2961. Transport of PheTrpLeu, Extracellular (reversible) (PHETRPLEUt_REV)
   H+ [cytosol] + Phenylalanyl-Tryptophanyl-Leucine [cytosol] => H+ [extracellular] + Phenylalanyl-Tryptophanyl-Leucine [extracellular]
   Genes: SLC15A1 or SLC15A2

2962. Transport of Phetyr, Extracellular (PHETYRt)
   H+ [extracellular] + Phenylalanyl-Tyrosine [extracellular] => H+ [cytosol] + Phenylalanyl-Tyrosine [cytosol]
   Genes: SLC15A1 or SLC15A2

2963. Transport of Phetyr, Extracellular (reversible) (PHETYRt_REV)
   H+ [cytosol] + Phenylalanyl-Tyrosine [cytosol] => H+ [extracellular] + Phenylalanyl-Tyrosine [extracellular]
   Genes: SLC15A1 or SLC15A2

2964. Transport of PhetyrGln, Extracellular (PHETYRGLNt)
   H+ [extracellular] + Phenylalanyl-Tyrosinyl-Glutamine [extracellular] => H+ [cytosol] + Phenylalanyl-Tyrosinyl-Glutamine [cytosol]
   Genes: SLC15A1 or SLC15A2

2965. Transport of PhetyrGln, Extracellular (reversible) (PHETYRGLNt_REV)
   H+ [cytosol] + Phenylalanyl-Tyrosinyl-Glutamine [cytosol] => H+ [extracellular] + Phenylalanyl-Tyrosinyl-Glutamine [extracellular]
   Genes: SLC15A1 or SLC15A2

2966. Transport of PhetyrLys, Extracellular (PHETYRLYSt)
   H+ [extracellular] + Phenylalanyl-Tyrosinyl-Lysine [extracellular] => H+ [cytosol] + Phenylalanyl-Tyrosinyl-Lysine [cytosol]
   Genes: SLC15A1 or SLC15A2

2967. Transport of PhetyrLys, Extracellular (reversible) (PHETYRLYSt_REV)
   H+ [cytosol] + Phenylalanyl-Tyrosinyl-Lysine [cytosol] => H+ [extracellular] + Phenylalanyl-Tyrosinyl-Lysine [extracellular]
   Genes: SLC15A1 or SLC15A2

2968. Transport of ProArgAsp, Extracellular (PROARGASPt)
   H+ [extracellular] + Prolyl-Arginyl-Aspartate [extracellular] => H+ [cytosol] + Prolyl-Arginyl-Aspartate [cytosol]
   Genes: SLC15A1 or SLC15A2

2969. Transport of ProArgAsp, Extracellular (reversible) (PROARGASPt_REV)
   H+ [cytosol] + Prolyl-Arginyl-Aspartate [cytosol] => H+ [extracellular] + Prolyl-Arginyl-Aspartate [extracellular]
   Genes: SLC15A1 or SLC15A2

2970. Transport of ProArgCys, Extracellular (PROARGCYSt)
   H+ [extracellular] + Prolyl-Arginyl-Cysteine [extracellular] => H+ [cytosol] + Prolyl-Arginyl-Cysteine [cytosol]
   Genes: SLC15A1 or SLC15A2

2971. Transport of ProArgCys, Extracellular (reversible) (PROARGCYSt_REV)
   H+ [cytosol] + Prolyl-Arginyl-Cysteine [cytosol] => H+ [extracellular] + Prolyl-Arginyl-Cysteine [extracellular]
   Genes: SLC15A1 or SLC15A2

2972. Transport of ProAsnCys, Extracellular (PROASNCYSt)
   H+ [extracellular] + Prolyl-Asparaginyl-Cysteine [extracellular] => H+ [cytosol] + Prolyl-Asparaginyl-Cysteine [cytosol]
   Genes: SLC15A1 or SLC15A2

2973. Transport of ProAsnCys, Extracellular (reversible) (PROASNCYSt_REV)
   H+ [cytosol] + Prolyl-Asparaginyl-Cysteine [cytosol] => H+ [extracellular] + Prolyl-Asparaginyl-Cysteine [extracellular]
   Genes: SLC15A1 or SLC15A2

2974. Transport of ProCys, Extracellular (PROCYSt)
   H+ [extracellular] + Prolyl-Cysteine [extracellular] => H+ [cytosol] + Prolyl-Cysteine [cytosol]
   Genes: SLC15A1 or SLC15A2

2975. Transport of ProCys, Extracellular (reversible) (PROCYSt_REV)
   H+ [cytosol] + Prolyl-Cysteine [cytosol] => H+ [extracellular] + Prolyl-Cysteine [extracellular]
   Genes: SLC15A1 or SLC15A2

2976. Transport of ProGlnPro, Extracellular (PROGLNPROt)
   H+ [extracellular] + Prolyl-Glutaminyl-Proline [extracellular] => H+ [cytosol] + Prolyl-Glutaminyl-Proline [cytosol]
   Genes: SLC15A1 or SLC15A2

2977. Transport of ProGlnPro, Extracellular (reversible) (PROGLNPROt_REV)
   H+ [cytosol] + Prolyl-Glutaminyl-Proline [cytosol] => H+ [extracellular] + Prolyl-Glutaminyl-Proline [extracellular]
   Genes: SLC15A1 or SLC15A2

2978. Transport of ProGluLys, Extracellular (PROGLULYSt)
   H+ [extracellular] + Prolyl-Glutamatsyl-Lysine [extracellular] => H+ [cytosol] + Prolyl-Glutamatsyl-Lysine [cytosol]
   Genes: SLC15A1 or SLC15A2

2979. Transport of ProGluLys, Extracellular (reversible) (PROGLULYSt_REV)
   H+ [cytosol] + Prolyl-Glutamatsyl-Lysine [cytosol] => H+ [extracellular] + Prolyl-Glutamatsyl-Lysine [extracellular]
   Genes: SLC15A1 or SLC15A2

2980. Transport of ProHis, Extracellular (PROHISt)
   H+ [extracellular] + Prolyl-Histidine [extracellular] => H+ [cytosol] + Prolyl-Histidine [cytosol]
   Genes: SLC15A1 or SLC15A2

2981. Transport of ProHis, Extracellular (reversible) (PROHISt_REV)
   H+ [cytosol] + Prolyl-Histidine [cytosol] => H+ [extracellular] + Prolyl-Histidine [extracellular]
   Genes: SLC15A1 or SLC15A2

2982. Transport of ProHistyr, Extracellular (PROHISTYRt)
   H+ [extracellular] + Prolyl-Histidyl-Tyrosine [extracellular] => H+ [cytosol] + Prolyl-Histidyl-Tyrosine [cytosol]
   Genes: SLC15A1 or SLC15A2

2983. Transport of ProHistyr, Extracellular (reversible) (PROHISTYRt_REV)
   H+ [cytosol] + Prolyl-Histidyl-Tyrosine [cytosol] => H+ [extracellular] + Prolyl-Histidyl-Tyrosine [extracellular]
   Genes: SLC15A1 or SLC15A2

2984. Transport of ProLeuArg, Extracellular (PROLEUARGt)
   H+ [extracellular] + Prolyl-Leucyl-Arginine [extracellular] => H+ [cytosol] + Prolyl-Leucyl-Arginine [cytosol]
   Genes: SLC15A1 or SLC15A2

2985. Transport of ProLeuArg, Extracellular (reversible) (PROLEUARGt_REV)
   H+ [cytosol] + Prolyl-Leucyl-Arginine [cytosol] => H+ [extracellular] + Prolyl-Leucyl-Arginine [extracellular]
   Genes: SLC15A1 or SLC15A2

2986. Transport of ProLysPro, Extracellular (PROLYSPROt)
   H+ [extracellular] + Prolyl-Lysyl-Proline [extracellular] => H+ [cytosol] + Prolyl-Lysyl-Proline [cytosol]
   Genes: SLC15A1 or SLC15A2

2987. Transport of ProLysPro, Extracellular (reversible) (PROLYSPROt_REV)
   H+ [cytosol] + Prolyl-Lysyl-Proline [cytosol] => H+ [extracellular] + Prolyl-Lysyl-Proline [extracellular]
   Genes: SLC15A1 or SLC15A2

2988. Transport of ProPhe, Extracellular (PROPHEt)
   H+ [extracellular] + Prolyl-Phenylalanine [extracellular] => H+ [cytosol] + Prolyl-Phenylalanine [cytosol]
   Genes: SLC15A1 or SLC15A2

2989. Transport of ProPhe, Extracellular (reversible) (PROPHEt_REV)
   H+ [cytosol] + Prolyl-Phenylalanine [cytosol] => H+ [extracellular] + Prolyl-Phenylalanine [extracellular]
   Genes: SLC15A1 or SLC15A2

2990. Transport of ProProArg, Extracellular (PROPROARGt)
   H+ [extracellular] + Prolyl-Prolyl-Arginine [extracellular] => H+ [cytosol] + Prolyl-Prolyl-Arginine [cytosol]
   Genes: SLC15A1 or SLC15A2

2991. Transport of ProProArg, Extracellular (reversible) (PROPROARGt_REV)
   H+ [cytosol] + Prolyl-Prolyl-Arginine [cytosol] => H+ [extracellular] + Prolyl-Prolyl-Arginine [extracellular]
   Genes: SLC15A1 or SLC15A2

2992. Transport of ProProPro, Extracellular (PROPROPROt)
   H+ [extracellular] + Prolyl-Prolyl-Proline [extracellular] => H+ [cytosol] + Prolyl-Prolyl-Proline [cytosol]
   Genes: SLC15A1 or SLC15A2

2993. Transport of ProProPro, Extracellular (reversible) (PROPROPROt_REV)
   H+ [cytosol] + Prolyl-Prolyl-Proline [cytosol] => H+ [extracellular] + Prolyl-Prolyl-Proline [extracellular]
   Genes: SLC15A1 or SLC15A2

2994. Transport of ProTrpLys, Extracellular (PROTRPLYSt)
   H+ [extracellular] + Prolyl-Tryptophanyl-Lysine [extracellular] => H+ [cytosol] + Prolyl-Tryptophanyl-Lysine [cytosol]
   Genes: SLC15A1 or SLC15A2

2995. Transport of ProTrpLys, Extracellular (reversible) (PROTRPLYSt_REV)
   H+ [cytosol] + Prolyl-Tryptophanyl-Lysine [cytosol] => H+ [extracellular] + Prolyl-Tryptophanyl-Lysine [extracellular]
   Genes: SLC15A1 or SLC15A2

2996. Transport of ProTrpThr, Extracellular (PROTRPTHRt)
   H+ [extracellular] + Prolyl-Tryptophanyl-Threonine [extracellular] => H+ [cytosol] + Prolyl-Tryptophanyl-Threonine [cytosol]
   Genes: SLC15A1 or SLC15A2

2997. Transport of ProTrpThr, Extracellular (reversible) (PROTRPTHRt_REV)
   H+ [cytosol] + Prolyl-Tryptophanyl-Threonine [cytosol] => H+ [extracellular] + Prolyl-Tryptophanyl-Threonine [extracellular]
   Genes: SLC15A1 or SLC15A2

2998. Transport of ProValGln, Extracellular (PROVALGLNt)
   H+ [extracellular] + Prolyl-Valyl-Glutamine [extracellular] => H+ [cytosol] + Prolyl-Valyl-Glutamine [cytosol]
   Genes: SLC15A1 or SLC15A2

2999. Transport of ProValGln, Extracellular (reversible) (PROVALGLNt_REV)
   H+ [cytosol] + Prolyl-Valyl-Glutamine [cytosol] => H+ [extracellular] + Prolyl-Valyl-Glutamine [extracellular]
   Genes: SLC15A1 or SLC15A2

3000. Transport of SerArgAla, Extracellular (SERARGALAt)
   H+ [extracellular] + Seryl-Arginyl-Alanine [extracellular] => H+ [cytosol] + Seryl-Arginyl-Alanine [cytosol]
   Genes: SLC15A1 or SLC15A2

3001. Transport of SerArgAla, Extracellular (reversible) (SERARGALAt_REV)
   H+ [cytosol] + Seryl-Arginyl-Alanine [cytosol] => H+ [extracellular] + Seryl-Arginyl-Alanine [extracellular]
   Genes: SLC15A1 or SLC15A2

3002. Transport of SerArgTrp, Extracellular (SERARGTRPt)
   H+ [extracellular] + Seryl-Arginyl-Tryptophan [extracellular] => H+ [cytosol] + Seryl-Arginyl-Tryptophan [cytosol]
   Genes: SLC15A1 or SLC15A2

3003. Transport of SerArgTrp, Extracellular (reversible) (SERARGTRPt_REV)
   H+ [cytosol] + Seryl-Arginyl-Tryptophan [cytosol] => H+ [extracellular] + Seryl-Arginyl-Tryptophan [extracellular]
   Genes: SLC15A1 or SLC15A2

3004. Transport of SerCysArg, Extracellular (SERCYSARGt)
   H+ [extracellular] + Seryl-Cysteinyl-Arginine [extracellular] => H+ [cytosol] + Seryl-Cysteinyl-Arginine [cytosol]
   Genes: SLC15A1 or SLC15A2

3005. Transport of SerCysArg, Extracellular (reversible) (SERCYSARGt_REV)
   H+ [cytosol] + Seryl-Cysteinyl-Arginine [cytosol] => H+ [extracellular] + Seryl-Cysteinyl-Arginine [extracellular]
   Genes: SLC15A1 or SLC15A2

3006. Transport of SerGlyGlu, Extracellular (SERGLYGLUt)
   H+ [extracellular] + Seryl-Glycyl-Glutamate [extracellular] => H+ [cytosol] + Seryl-Glycyl-Glutamate [cytosol]
   Genes: SLC15A1 or SLC15A2

3007. Transport of SerGlyGlu, Extracellular (reversible) (SERGLYGLUt_REV)
   H+ [cytosol] + Seryl-Glycyl-Glutamate [cytosol] => H+ [extracellular] + Seryl-Glycyl-Glutamate [extracellular]
   Genes: SLC15A1 or SLC15A2

3008. Transport of SerLysHis, Extracellular (SERLYSHISt)
   H+ [extracellular] + Seryl-Lysyl-Histidine [extracellular] => H+ [cytosol] + Seryl-Lysyl-Histidine [cytosol]
   Genes: SLC15A1 or SLC15A2

3009. Transport of SerLysHis, Extracellular (reversible) (SERLYSHISt_REV)
   H+ [cytosol] + Seryl-Lysyl-Histidine [cytosol] => H+ [extracellular] + Seryl-Lysyl-Histidine [extracellular]
   Genes: SLC15A1 or SLC15A2

3010. Transport of SerPheLys, Extracellular (SERPHELYSt)
   H+ [extracellular] + Seryl-Phenylalanyl-Lysine [extracellular] => H+ [cytosol] + Seryl-Phenylalanyl-Lysine [cytosol]
   Genes: SLC15A1 or SLC15A2

3011. Transport of SerPheLys, Extracellular (reversible) (SERPHELYSt_REV)
   H+ [cytosol] + Seryl-Phenylalanyl-Lysine [cytosol] => H+ [extracellular] + Seryl-Phenylalanyl-Lysine [extracellular]
   Genes: SLC15A1 or SLC15A2

3012. Transport of SerTrpHis, Extracellular (SERTRPHISt)
   H+ [extracellular] + Seryl-Tryptophanyl-Histidine [extracellular] => H+ [cytosol] + Seryl-Tryptophanyl-Histidine [cytosol]
   Genes: SLC15A1 or SLC15A2

3013. Transport of SerTrpHis, Extracellular (reversible) (SERTRPHISt_REV)
   H+ [cytosol] + Seryl-Tryptophanyl-Histidine [cytosol] => H+ [extracellular] + Seryl-Tryptophanyl-Histidine [extracellular]
   Genes: SLC15A1 or SLC15A2

3014. Transport of ThrArgtyr, Extracellular (THRARGTYRt)
   H+ [extracellular] + Threonyl-Arginyl-Tyrosine [extracellular] => H+ [cytosol] + Threonyl-Arginyl-Tyrosine [cytosol]
   Genes: SLC15A1 or SLC15A2

3015. Transport of ThrArgtyr, Extracellular (reversible) (THRARGTYRt_REV)
   H+ [cytosol] + Threonyl-Arginyl-Tyrosine [cytosol] => H+ [extracellular] + Threonyl-Arginyl-Tyrosine [extracellular]
   Genes: SLC15A1 or SLC15A2

3016. Transport of ThrAsntyr, Extracellular (THRASNTYRt)
   H+ [extracellular] + Threonyl-Asparaginyl-Tyrosine [extracellular] => H+ [cytosol] + Threonyl-Asparaginyl-Tyrosine [cytosol]
   Genes: SLC15A1 or SLC15A2

3017. Transport of ThrAsntyr, Extracellular (reversible) (THRASNTYRt_REV)
   H+ [cytosol] + Threonyl-Asparaginyl-Tyrosine [cytosol] => H+ [extracellular] + Threonyl-Asparaginyl-Tyrosine [extracellular]
   Genes: SLC15A1 or SLC15A2

3018. Transport of ThrGlnGlu, Extracellular (THRGLNGLUt)
   H+ [extracellular] + Threonyl-Glutaminyl-Glutamate [extracellular] => H+ [cytosol] + Threonyl-Glutaminyl-Glutamate [cytosol]
   Genes: SLC15A1 or SLC15A2

3019. Transport of ThrGlnGlu, Extracellular (reversible) (THRGLNGLUt_REV)
   H+ [cytosol] + Threonyl-Glutaminyl-Glutamate [cytosol] => H+ [extracellular] + Threonyl-Glutaminyl-Glutamate [extracellular]
   Genes: SLC15A1 or SLC15A2

3020. Transport of ThrGlntyr, Extracellular (THRGLNTYRt)
   H+ [extracellular] + Threonyl-Glutaminyl-Tyrosine [extracellular] => H+ [cytosol] + Threonyl-Glutaminyl-Tyrosine [cytosol]
   Genes: SLC15A1 or SLC15A2

3021. Transport of ThrGlntyr, Extracellular (reversible) (THRGLNTYRt_REV)
   H+ [cytosol] + Threonyl-Glutaminyl-Tyrosine [cytosol] => H+ [extracellular] + Threonyl-Glutaminyl-Tyrosine [extracellular]
   Genes: SLC15A1 or SLC15A2

3022. Transport of ThrHisHis, Extracellular (THRHISHISt)
   H+ [extracellular] + Threonyl-Histidinyl-Histidine [extracellular] => H+ [cytosol] + Threonyl-Histidinyl-Histidine [cytosol]
   Genes: SLC15A1 or SLC15A2

3023. Transport of ThrHisHis, Extracellular (reversible) (THRHISHISt_REV)
   H+ [cytosol] + Threonyl-Histidinyl-Histidine [cytosol] => H+ [extracellular] + Threonyl-Histidinyl-Histidine [extracellular]
   Genes: SLC15A1 or SLC15A2

3024. Transport of ThrIleArg, Extracellular (THRILEARGt)
   H+ [extracellular] + Threonyl-Isoleucyl-Arginine [extracellular] => H+ [cytosol] + Threonyl-Isoleucyl-Arginine [cytosol]
   Genes: SLC15A1 or SLC15A2

3025. Transport of ThrIleArg, Extracellular (reversible) (THRILEARGt_REV)
   H+ [cytosol] + Threonyl-Isoleucyl-Arginine [cytosol] => H+ [extracellular] + Threonyl-Isoleucyl-Arginine [extracellular]
   Genes: SLC15A1 or SLC15A2

3026. Transport of ThrMetArg, Extracellular (THRMETARGt)
   H+ [extracellular] + Threonyl-Methionyl-Arginine [extracellular] => H+ [cytosol] + Threonyl-Methionyl-Arginine [cytosol]
   Genes: SLC15A1 or SLC15A2

3027. Transport of ThrMetArg, Extracellular (reversible) (THRMETARGt_REV)
   H+ [cytosol] + Threonyl-Methionyl-Arginine [cytosol] => H+ [extracellular] + Threonyl-Methionyl-Arginine [extracellular]
   Genes: SLC15A1 or SLC15A2

3028. Transport of ThrPheArg, Extracellular (THRPHEARGt)
   H+ [extracellular] + Threonyl-Phenylalanyl-Arginine [extracellular] => H+ [cytosol] + Threonyl-Phenylalanyl-Arginine [cytosol]
   Genes: SLC15A1 or SLC15A2

3029. Transport of ThrPheArg, Extracellular (reversible) (THRPHEARGt_REV)
   H+ [cytosol] + Threonyl-Phenylalanyl-Arginine [cytosol] => H+ [extracellular] + Threonyl-Phenylalanyl-Arginine [extracellular]
   Genes: SLC15A1 or SLC15A2

3030. Transport of ThrSerArg, Extracellular (THRSERARGt)
   H+ [extracellular] + Threonyl-Seryl-Arginine [extracellular] => H+ [cytosol] + Threonyl-Seryl-Arginine [cytosol]
   Genes: SLC15A1 or SLC15A2

3031. Transport of ThrSerArg, Extracellular (reversible) (THRSERARGt_REV)
   H+ [cytosol] + Threonyl-Seryl-Arginine [cytosol] => H+ [extracellular] + Threonyl-Seryl-Arginine [extracellular]
   Genes: SLC15A1 or SLC15A2

3032. Transport of ThrThrArg, Extracellular (THRTHRARGt)
   H+ [extracellular] + Threonyl-Threonyl-Arginine [extracellular] => H+ [cytosol] + Threonyl-Threonyl-Arginine [cytosol]
   Genes: SLC15A1 or SLC15A2

3033. Transport of ThrThrArg, Extracellular (reversible) (THRTHRARGt_REV)
   H+ [cytosol] + Threonyl-Threonyl-Arginine [cytosol] => H+ [extracellular] + Threonyl-Threonyl-Arginine [extracellular]
   Genes: SLC15A1 or SLC15A2

3034. Transport of ThrtyrMet, Extracellular (THRTYRMETt)
   H+ [extracellular] + Threonyl-Tyrosyl-Methionine [extracellular] => H+ [cytosol] + Threonyl-Tyrosyl-Methionine [cytosol]
   Genes: SLC15A1 or SLC15A2

3035. Transport of ThrtyrMet, Extracellular (reversible) (THRTYRMETt_REV)
   H+ [cytosol] + Threonyl-Tyrosyl-Methionine [cytosol] => H+ [extracellular] + Threonyl-Tyrosyl-Methionine [extracellular]
   Genes: SLC15A1 or SLC15A2

3036. Transport of TrpAlaPro, Extracellular (TRPALAPROt)
   H+ [extracellular] + Tryptophanyl-Alanyl-Proline [extracellular] => H+ [cytosol] + Tryptophanyl-Alanyl-Proline [cytosol]
   Genes: SLC15A1 or SLC15A2

3037. Transport of TrpAlaPro, Extracellular (reversible) (TRPALAPROt_REV)
   H+ [cytosol] + Tryptophanyl-Alanyl-Proline [cytosol] => H+ [extracellular] + Tryptophanyl-Alanyl-Proline [extracellular]
   Genes: SLC15A1 or SLC15A2

3038. Transport of TrpArgAla, Extracellular (TRPARGALAt)
   H+ [extracellular] + Tryptophanyl-Arginyl-Alanine [extracellular] => H+ [cytosol] + Tryptophanyl-Arginyl-Alanine [cytosol]
   Genes: SLC15A1 or SLC15A2

3039. Transport of TrpArgAla, Extracellular (reversible) (TRPARGALAt_REV)
   H+ [cytosol] + Tryptophanyl-Arginyl-Alanine [cytosol] => H+ [extracellular] + Tryptophanyl-Arginyl-Alanine [extracellular]
   Genes: SLC15A1 or SLC15A2

3040. Transport of TrpAspAsp, Extracellular (TRPASPASPt)
   H+ [extracellular] + Tryptophanyl-Aspartyl-Aspartate [extracellular] => H+ [cytosol] + Tryptophanyl-Aspartyl-Aspartate [cytosol]
   Genes: SLC15A1 or SLC15A2

3041. Transport of TrpAspAsp, Extracellular (reversible) (TRPASPASPt_REV)
   H+ [cytosol] + Tryptophanyl-Aspartyl-Aspartate [cytosol] => H+ [extracellular] + Tryptophanyl-Aspartyl-Aspartate [extracellular]
   Genes: SLC15A1 or SLC15A2